Cardiolipin Biosynthesis CL(i-14:0/a-15:0/i-13:0/i-16:0) (SMP0061291, PW062242)

Organism: Homo sapiens
Category: Disease

Description:
Cardiolipin (CL) is an important component of the inner mitochondrial membrane where it constitutes about 20% of the total lipid composition. It is essential for the optimal function of numerous enzymes that are involved in mitochondrial energy metabolism. (Wikipedia) Cardiolipin biosynthesis occurs mainly in the mitochondria, but there also exists an alternative synthesis route for CDP-diacylglycerol that takes place in the endoplasmic reticulum. This second route may supplement this pathway. All membrane-localized enzymes are coloured dark green in the image. First, dihydroxyacetone phosphate (or glycerone phosphate) from glycolysis is used by the cytosolic enzyme glycerol-3-phosphate dehydrogenase [NAD(+)] to synthesize sn-glycerol 3-phosphate. Second, the mitochondrial outer membrane enzyme glycerol-3-phosphate acyltransferase esterifies an acyl-group to the sn-1 position of sn-glycerol 3-phosphate to form 1-acyl-sn-glycerol 3-phosphate (lysophosphatidic acid or LPA). Third, the enzyme 1-acyl-sn-glycerol-3-phosphate acyltransferase converts LPA into phosphatidic acid (PA or 1,2-diacyl-sn-glycerol 3-phosphate) by esterifying an acyl-group to the sn-2 position of the glycerol backbone. PA is then transferred to the inner mitochondrial membrane to continue cardiolipin synthesis. Fourth, magnesium-dependent phosphatidate cytidylyltransferase catalyzes the conversion of PA into CDP-diacylglycerol. Fifth, CDP-diacylglycerol--glycerol-3-phosphate 3-phosphatidyltransferase synthesizes phosphatidylglycerophosphate (PGP). Sixth, phosphatidylglycerophosphatase and protein-tyrosine phosphatase dephosphorylates PGP to form phosphatidylglycerol (PG). Last, cardiolipin synthase catalyzes the synthesis of cardiolipin by transferring a phosphatidyl group from a second CDP-diacylglycerol to PG. It requires a divalent metal cation cofactor. Newly synthesized cardiolipins undergo remodeling, a process carried out by the enzyme tafazzin. A mutated tafazzin gene disrupts this post-synthetic remodeling and causes Barth syndrome (BTHS), an X-linked human disease (PMID: 16973164). BTHS patients seem to lack acyl specificity and consequently, many potential cardiolipin species can exist (PMID: 16226238).

Reactions:
1. NADH + Dihydroxyacetone phosphate + Hydrogen Ion => NAD + Glycerol 3-phosphate; catalysed by Glycerol-3-phosphate dehydrogenase [NAD(+)], cytoplasmic (GPD1)
2. Isotetradecanoyl-CoA + Glycerol 3-phosphate => Coenzyme A + LPA(i-14:0/0:0); catalysed by Glycerol-3-phosphate acyltransferase 1, mitochondrial (GPAM)
3. LPA(i-14:0/0:0) + Anteisopentadecanoyl-CoA => Coenzyme A + PA(i-14:0/a-15:0); catalysed by 1-acyl-sn-glycerol-3-phosphate acyltransferase epsilon (AGPAT5)
4. Cytidine triphosphate + PA(i-14:0/a-15:0) => CDP-DG(i-14:0/a-15:0) + Pyrophosphate; catalysed by Phosphatidate cytidylyltransferase 2 (CDS2); EC 2.7.7.41
5. CDP-DG(i-14:0/a-15:0) + Glycerol 3-phosphate => Cytidine monophosphate + PGP(i-14:0/a-15:0); catalysed by CDP-diacylglycerol--glycerol-3-phosphate 3-phosphatidyltransferase, mitochondrial (PGS1); EC 2.7.8.5
6. Water + PGP(i-14:0/a-15:0) => PG(i-14:0/a-15:0) + Phosphate; catalysed by Phosphatidylglycerophosphatase and protein-tyrosine phosphatase 1 (PTPMT1)
7. CDP-DG(i-13:0/i-16:0) + PG(i-14:0/a-15:0) => Cytidine monophosphate + CL(i-14:0/a-15:0/i-13:0/i-16:0); catalysed by Cardiolipin synthase (CRLS1)

Linked pathways:
Glycolysis via Dihydroxyacetone phosphate

Proteins:
Phosphatidate cytidylyltransferase 2 (CDS2, O95674); Cardiolipin synthase (CRLS1, Q9UJA2); CDP-diacylglycerol--glycerol-3-phosphate 3-phosphatidyltransferase, mitochondrial (PGS1, Q32NB8); Glycerol-3-phosphate acyltransferase 1, mitochondrial (GPAM, Q9HCL2); Glycerol-3-phosphate dehydrogenase [NAD(+)], cytoplasmic (GPD1, P21695); Phosphatidylglycerophosphatase and protein-tyrosine phosphatase 1 (PTPMT1, Q8WUK0); 1-acyl-sn-glycerol-3-phosphate acyltransferase epsilon (AGPAT5, Q9NUQ2)

Metabolites:
Anteisopentadecanoyl-CoA; CDP-DG(i-13:0/i-16:0); CDP-DG(i-14:0/a-15:0); CL(i-14:0/a-15:0/i-13:0/i-16:0); Coenzyme A; Cytidine monophosphate; Cytidine triphosphate; Dihydroxyacetone phosphate; Glycerol 3-phosphate; Hydrogen Ion; Isotetradecanoyl-CoA; LPA(i-14:0/0:0); NAD; NADH; PA(i-14:0/a-15:0); PG(i-14:0/a-15:0); PGP(i-14:0/a-15:0); Phosphate; Pyrophosphate; Water

References:
PMID 16678169, PMID 21173190, PMID 22409430, PMID 18238778, PMID 16460752, PMID 24549054, PMID 7772607, PMID 14702039, PMID 17974005